Pathway: Biosynthesis of various antibiotics - Bacillus sp. JS
KEGG pathway bjs00998
Organism: Bacillus sp. JS (Prokaryotes > Bacteria > Bacilli > Bacillus)
Projected from a reference pathway through KEGG orthologs, so not all of it need apply to this organism.
Class: Metabolism > Biosynthesis of other secondary metabolites

Bacilysin biosynthesis, prephenate => bacilysin (module M00787, complete in this genome)
(1) Prephenate => 3-[(4R)-4-Hydroxycyclohexa-1,5-dien-1-yl]-2-oxopropanoate. Prephenate <=> 3-[(4R)-4-Hydroxycyclohexa-1,5-dien-1-yl]-2-oxopropanoate + CO2 (R10934, EC 4.1.1.100). Catalysed by prephenate decarboxylase: MY9_3866.
(2) 3-[(4R)-4-Hydroxycyclohexa-1,5-dien-1-yl]-2-oxopropanoate <=> 3-[(1E,4R)-4-Hydroxycyclohex-2-en-1-ylidene]-2-oxopropanoate (R11065, EC 5.3.3.19). Catalysed by 3-[(4R)-4-hydroxycyclohexa-1,5-dien-1-yl]-2-oxopropanoate isomerase: MY9_3864.
(3) 3-[(1E,4R)-4-Hydroxycyclohex-2-en-1-ylidene]-2-oxopropanoate => (3E)-3-[(1R,5R,6S)-5-Hydroxy-7-oxabicyclo[4.1.0]heptan-2-ylidene]-2-oxopropanoate. Reaction R11066. No gene is listed for this step.
(4) (3E)-3-[(1R,5R,6S)-5-Hydroxy-7-oxabicyclo[4.1.0]heptan-2-ylidene]-2-oxopropanoate => 3-[(1R,2S,5R,6S)-5-Hydroxy-7-oxabicyclo[4.1.0]heptan-2-yl]-2-oxopropanoate. (3E)-3-[(1R,5R,6S)-5-Hydroxy-7-oxabicyclo[4.1.0]heptan-2-ylidene]-2-oxopropanoate + NADH + H+ <=> 3-[(1R,2S,5R,6S)-5-Hydroxy-7-oxabicyclo[4.1.0]heptan-2-yl]-2-oxopropanoate + NAD+ (R11067). Catalysed by bacilysin biosynthesis oxidoreductase BacG: MY9_3859.
(5) 3-[(1R,2S,5R,6S)-5-Hydroxy-7-oxabicyclo[4.1.0]heptan-2-yl]-2-oxopropanoate => L-Dihydroanticapsin. 3-[(1R,2S,5R,6S)-5-Hydroxy-7-oxabicyclo[4.1.0]heptan-2-yl]-2-oxopropanoate + L-Phenylalanine <=> L-Dihydroanticapsin + Phenylpyruvate (R11068). Catalysed by bacilysin biosynthesis transaminase BacF: MY9_3860.
(6) L-Dihydroanticapsin => L-Anticapsin. L-Dihydroanticapsin + NAD+ <=> L-Anticapsin + NADH + H+ (R10917, EC 1.1.1.385). Catalysed by dihydroanticapsin dehydrogenase: MY9_3863.
(7) L-Anticapsin => Bacilysin. L-Anticapsin + L-Alanine + ATP <=> Bacilysin + Orthophosphate + ADP (R11064, EC 6.3.2.49). Catalysed by L-alanine-L-anticapsin ligase: MY9_3862.

Further reactions
* Anthraniloyl-CoA => 2-Methylquinolin-4-ol. Anthraniloyl-CoA + 2 Malonyl-CoA <=> 2-Methylquinolin-4-ol + 3 CO2 + 3 CoA (R12049, EC 2.3.1.-). Catalysed by acyl carrier protein: MY9_1738.
* O-Phospho-L-serine => N-[(2S)-2-Amino-2-carboxyethyl]-L-glutamate. O-Phospho-L-serine + L-Glutamate <=> N-[(2S)-2-Amino-2-carboxyethyl]-L-glutamate + Orthophosphate (R11705, EC 2.5.1.140). Catalysed by N-(2-amino-2-carboxyethyl)-L-glutamate synthase: MY9_0678.

Modules complete in this genome
* Bacilysin biosynthesis, prephenate => bacilysin (M00787)
